Cyanoamino acid metabolism in Actinobacillus pleuropneumoniae serotype 3 (strain JL03)
Subsystem of Path2Models BMID000000141985, a genome-scale metabolic model of Actinobacillus pleuropneumoniae serotype 3 (strain JL03). It holds 3 reactions and 8 genes.
The model assigns no subsystems; reactions are grouped by the KEGG pathway of their KEGG reaction, so a group may be only a fragment of its pathway. Arrows are two-way because the pipeline did not curate directions.

- (6R)-5,10-methylenetetrahydrofolate + H2O + glycine ⇌ L-serine + (6S)-5,6,7,8-tetrahydrofolate in the intracellular. 5,10-Methylenetetrahydrofolate:glycine hydroxymethyltransferase (EC 2.1.2.1), encoded by APJL_0212 or MetaCyc_GIX7_216_MONOMER.
- H(+) + diphosphate(3-) + AMP + L-asparagine zwitterion ⇌ NH4(+) + ATP + L-aspartate(1-) in the intracellular. L-aspartate:ammonia ligase (AMP-forming) (EC 6.3.1.1, 6.3.5.4), encoded by APJL_1876 or APJL_0136 or APJL_0650 or MetaCyc_GIX7_1922_MONOMER.
- NH4(+) + L-aspartate(1-) ⇌ L-asparagine zwitterion + H2O in the intracellular. L-Asparagine amidohydrolase (EC 3.5.1.1, 3.5.1.38, 3.5.5.4), encoded by APJL_0136 or APJL_0650 or APJL_1876 or MetaCyc_GIX7_140_MONOMER or MetaCyc_GIX7_645_MONOMER.